1965588.0 (lanl/friendlyNets): Glycolysis / Gluconeogenesis
Organism: Anaerofilum sp. An201
11 reactions and 12 genes.
The model file names no subsystems; reactions are grouped by the subsystem or pathway that their identifiers have in BiGG, VMH, KEGG or MetaCyc, so a group may be only a fragment of its pathway.

reaction | equation | compartment | EC | gene rule | PMID
ATP:pyruvate 2-O-phosphotransferase | ATP + Pyruvate → ADP + Phosphoenolpyruvate + H+ | cytosol | 2.7.1.40 | WP_087294773.1 | -
D-Glyceraldehyde-3-phosphate:NAD+ oxidoreductase(phosphorylating) | Glyceraldehyde3-phosphate + NAD + Phosphate ⇌ 1,3-Bisphospho-D-glycerate + NADH + H+ | cytosol | 1.2.1.12, 1.2.1.59 | WP_087293696.1 | -
ATP:3-phospho-D-glycerate 1-phosphotransferase | 3-Phosphoglycerate + ATP ⇌ ADP + 1,3-Bisphospho-D-glycerate | cytosol | 2.7.2.3 | WP_087291214.1 | -
GTP:oxaloacetate carboxy-lyase (adding GTP;phosphoenolpyruvate-forming) | Oxaloacetate + GTP → CO2 + GDP + Phosphoenolpyruvate | cytosol | 4.1.1.32 | WP_206397714.1 | -
beta-D-Glucose 6-phosphate ketol-isomerase | beta-D-Glucose 6-phosphate ⇌ D-fructose-6-phosphate | cytosol | 5.3.1.9 | WP_087290823.1 | -
D-glyceraldehyde-3-phosphate aldose-ketose-isomerase | Glyceraldehyde3-phosphate ⇌ Glycerone-phosphate | cytosol | 5.3.1.1 | WP_087291216.1 | -
2-Phospho-D-glycerate 2,3-phosphomutase | 2-Phospho-D-glycerate ⇌ 3-Phosphoglycerate | cytosol | 5.4.2.1, 5.4.2.11, 5.4.2.12 | WP_087291217.1 | -
Ethanol:NAD+ oxidoreductase | Ethanol + NAD ⇌ NADH + H+ + Acetaldehyde | cytosol | 1.1.1.1, 1.1.1.71 | WP_087291757.1 | -
Acetaldehyde:NAD+ oxidoreductase | H2O + NAD + Acetaldehyde → NADH + Acetate + 2 H+ | cytosol | 1.2.1.3, 1.2.1.5 | WP_087294987.1 | -
pyruvate:thiamin diphosphate acetaldehydetransferase (decarboxylating) | Pyruvate + TPP + H+ → 2-Hydroxyethyl-ThPP + CO2 | cytosol | 1.2.4.1, 2.2.1.6, 4.1.1.1 | WP_087295316.1 and WP_087295328.1 | -
D-glucose 1-epimerase | D-Glucose ⇌ beta-D-Glucose | cytosol | 5.1.3.3 | WP_087290232.1 | -

Genes: WP_087294773.1, WP_087293696.1, WP_087294987.1, WP_206397714.1, WP_087290823.1, WP_087291216.1, WP_087291214.1, WP_087291217.1, WP_087291757.1, WP_087295316.1, WP_087295328.1, WP_087290232.1